KBase model GCF_001682385.1: Exchange and demand reactions
Organism: Azoarcus olearius
88 reactions.

Boundary reactions, extracellular space, leaves the system: Gly-Gln; Gly-Cys; L-Aspartate; D-Mannitol; Sulfoacetate; hexanesulfonate; Gly-Met; Taurine; Spermidine; L-Cysteate; gly-asp-L; Vitamin B12; N-Acetyl-D-glucosamine; Fumarate; Gly-Phe; Ornithine; Isethionate; Sorbitol; Hg2+; Sucrose; Maltose; Nitrite; MOPS; Ala-His; Ursin; Cys-Gly; H2S2O3; L-Valine; Ala-Gln; Cd2+; Cbl; L-alanylglycine; Ala-Leu; L-Glutamate; GLUM; Pb; CO2; Succinate; Vitamin B12r; L-Arginine; Gly-Tyr; methanesulfonate; ala-L-asp-L; Gly-Leu; ala-L-glu-L; Nitrate; gly-glu-L; met-L-ala-L; ocdca; Palmitate; L-Leucine; 4-Hydroxy-benzylalcohol; gly-pro-L; Myristic acid; PPi; Putrescine; TRHL; ethanesulfonate; Salicin; L-Isoleucine; Dulcose; D-Mannose; L-Lactate; butanesulfonate; ala-L-Thr-L; gly-asn-L; D-Fructose.

Boundary reactions, extracellular space, both ways: Fe2+; Ca2+; O2; H+; Sulfate; Cl-; Mn2+; fe3; K+; Co2+; Phosphate; Cu2+; Zn2+; Mg; D-Glucose; NH3; Na+; H2O.

Boundary reactions, cytosol, leaves the system: Biomass; glycogen(n-1); S-Adenosyl-4-methylthio-2-oxobutanoate.